reconstructor (mishakula-group/BioEMMA_article): Glycerophospholipid metabolism
Organism: an organism or community that the file does not name
29 reactions and 36 genes.
The model file names no subsystems; reactions are grouped by the subsystem or pathway that their identifiers have in BiGG, VMH, KEGG or MetaCyc, so a group may be only a fragment of its pathway.

reaction | equation | compartment | EC | gene rule | PMID
rxn06562_c: Phosphatidylserine 1-acylhydrolase | ps_BS + H2O ⇌ 2-Acyl-sn-glycero-3-phosphoserine + Carboxylic acid + H+ | cytosol | 3.1.1.32 | eco:b3821 | -
rxn06088_c: Phosphatidylethanolamine 2-acylhydrolase | H2O + Phosphatidylethanolamine ⇌ L-2-Lysophosphatidylethanolamine + Carboxylic acid + H+ | cytosol | 3.1.1.4 | eco:b3821 | -
rxn06089_c: Phosphatidylethanolamine 1-acylhydrolase | H2O + Phosphatidylethanolamine ⇌ L-1-Lysophosphatidylethanolamine + Carboxylic acid + H+ | cytosol | 3.1.1.32 | eco:b3821 | -
rxn02450_c: L-2-Lysophosphatidylethanolamine aldehydohydrolase | H2O + L-1-Lysophosphatidylethanolamine ⇌ Carboxylic acid + H+ + Glycerophosphoethanolamine | cytosol | 3.1.1.5 | dal:Dalk_2094 | -
rxn06375_c: 1-Acyl-sn-glycero-3-phosphoethanolamine aldehydohydrolase | H2O + L-2-Lysophosphatidylethanolamine ⇌ Carboxylic acid + H+ + Glycerophosphoethanolamine | cytosol | 3.1.1.5 | dal:Dalk_2094 | -
rxn15666_c: 2-Lysophosphatidylcholine Acylhydrolase | H2O + 2-Lysolecithin ⇌ Carboxylic acid + H+ + Glycerophosphocholine | cytosol | 3.1.1.5 | dal:Dalk_2094 | -
rxn33398_c: Sn-Glycero-3-Phosphocholine Glycerophosphohydrolase | Glycerophosphocholine + H2O → H+ + Glycerol-3-phosphate + Choline | cytosol | 3.1.4.2, 3.1.4.46 | eco:b3449 or eco:b2239 | -
rxn37873_c: 1.1.1.8-RXN | NAD + Glycerol-3-phosphate ⇌ NADH + Glycerone-phosphate + H+ | cytosol | 1.1.1.8, 1.1.1.94 | eco:b3608 | -
rxn31786_c: Glycerol-3-Phosphate Dehydrogenase (Nad(P)+)-(Nadp) | NADP + Glycerol-3-phosphate ⇌ NADPH + H+ + Glycerone-phosphate | cytosol | 1.1.1.94 | eco:b3608 | -
rxn28327_c: RXN-6841 | FAD + Glycerol-3-phosphate ⇌ Glycerone-phosphate + FADH2 | cytosol | 1.1.5.3, 1.1.99.5 | eco:b2243 or eco:b3426 or eco:b2242 or eco:b2241 or clb:Clo1100_2356 | -
rxn06045_c: CDPdiacylglycerol:sn-glycerol-3-phosphate 3-phosphatidyltransferase | Glycerol-3-phosphate + CDP-diacylglycerol ⇌ CMP + H+ + Phosphatidylglycerophosphate | cytosol | 2.7.8.5 | rlu:RLEG12_25640 or eco:b1912 or vfi:VF_A0094 | -
rxn06080_c: Phosphatidylglycerophosphate phosphohydrolase | Phosphatidylglycerophosphate + H2O ⇌ Phosphate + Phosphatidylglycerol | cytosol | 3.1.3.27 | eco:b2560 or eco:b1278 or eco:b0418 | -
rxn07267_c: cardiolipin synthase | 2 Phosphatidylglycerol ⇌ Cardiolipin + Glycerol | cytosol | 2.7.8.- | geb:GM18_0559 or aii:E4K63_04155 or xph:XppCFBP6546_13635 or eco:b1249 or msao:MYCSP_10250 or caba:SBC2_45820 or eco:b0789 | -
rxn05963_c: Phosphatidylcholine phosphatidohydrolase | Lecithin + H2O ⇌ Choline + H+ + 1,2-diacyl-sn-glycerol 3-phosphate | cytosol | 3.1.4.4 | buo:BRPE64_BCDS11410 | -
rxn06086_c: Phosphatidylethanolamine phosphatidohydrolase | Phosphatidylethanolamine + H2O ⇌ 1,2-diacyl-sn-glycerol 3-phosphate + H+ + Aminoethanol | cytosol | 3.1.4.4 | buo:BRPE64_BCDS11410 | -
rxn00539_c: Ethanolamine Ammonia-Lyase (Acetaldehyde-Forming) | Aminoethanol → NH3 + Acetaldehyde | cytosol | 4.3.1.7 | eco:b2451 or eco:b2440 or eco:b2441 or sfl:SF2502 | -
rxn06041_c: CDPdiacylglycerol phosphatidylhydrolase | CDP-diacylglycerol + H2O ⇌ CMP + 2 H+ + 1,2-diacyl-sn-glycerol 3-phosphate | cytosol | 3.6.1.26 | eco:b3918 | -
rxn06043_c: CTP:phosphatidate cytidyltransferase | CTP + 1,2-diacyl-sn-glycerol 3-phosphate ⇌ PPi + CDP-diacylglycerol | cytosol | 2.7.7.41 | ece:Z0186 or eco:b1409 | -
rxn15365_c: 2-Acyl-sn-glycero-3-phosphocholine acylhydrolase | H2O + 3-Lysolecithin ⇌ H+ + Glycerophosphocholine + Fatty acid | cytosol | 3.1.1.5 | dal:Dalk_2094 | -
rxn15169_c: Phosphatidylcholine 2-acylhydrolase | H2O + Lecithin ⇌ 2-Lysolecithin + Fatty acid + H+ | cytosol | 3.1.1.4 | eco:b3821 | -
rxn15170_c: Phosphatidylcholine 1-acylhydrolase | H2O + Lecithin ⇌ 3-Lysolecithin + H+ + Fatty acid | cytosol | 3.1.1.32 | eco:b3821 | -
rxn29959_c: Glycerophosphodiester phosphodiesterase (Glycerophosphoethanolamine) | Glycerophosphoethanolamine + H2O → H+ + Glycerol-3-phosphate + Aminoethanol | cytosol | 3.1.4.2, 3.1.4.46 | eco:b3449 or eco:b2239 | -
rxn06090_c: Phsophatidyl-L-serine carboxy-lyase | H+ + ps_BS ⇌ CO2 + Phosphatidylethanolamine | cytosol | 4.1.1.65 | eco:b4160 or lkm:EFP84_03570 or tpar:AV541_04870 | -
rxn06091_c: S-Adenosyl-L-methionine:phosphatidylethanolamine N-methyltransferase | S-Adenosyl-L-methionine + Phosphatidylethanolamine ⇌ S-Adenosyl-homocysteine + Phosphatidyl-N-methylethanolamine + H+ | cytosol | 2.1.1.17 | rdp:RD2015_4372 | -
rxn32753_c: S-Adenosyl-L-Methionine:Phosphatidyl-N-Dimethylethanolamine N-Methyltransferase | Phosphatidyl-N-dimethylethanolamine + S-Adenosyl-L-methionine ⇌ S-Adenosyl-homocysteine + H+ + Lecithin | cytosol | 2.1.1.71 | rdp:RD2015_4372 | -
rxn33063_c: Phosphatidyl-N-Methylethanolamine N-Methyltransferase | S-Adenosyl-L-methionine + Phosphatidyl-N-methylethanolamine ⇌ S-Adenosyl-homocysteine + H+ + Phosphatidyl-N-dimethylethanolamine | cytosol | 2.1.1.71 | rdp:RD2015_4372 | -
rxn31984_c: S-Adenosyl-L-Methionine:Phosphodimethylethanolamine N-Methyltransferase | Phosphocholine + S-Adenosyl-homocysteine + H+ → S-Adenosyl-L-methionine + Phosphodimethylethanolamine | cytosol | 2.1.1.103 | saci:Sinac_7015 | -
rxn32490_c: S-Adenosyl-L-Methionine:Methylethanolamine Phosphate N-Methyltransferase | N-Methylethanolamine phosphate + S-Adenosyl-L-methionine → Phosphodimethylethanolamine + S-Adenosyl-homocysteine + H+ | cytosol | 2.1.1.103 | saci:Sinac_7015 | -
rxn32327_c: Phosphoethanolamine N-methyltransferase | Phosphoethanolamine + S-Adenosyl-L-methionine ⇌ S-Adenosyl-homocysteine + H+ + N-Methylethanolamine phosphate | cytosol | 2.1.1.103 | saci:Sinac_7015 | -

Genes: eco:b3608, buo:BRPE64_BCDS11410, eco:b3821, rdp:RD2015_4372, eco:b3918, eco:b2243, eco:b3426, eco:b2242, eco:b2241, clb:Clo1100_2356, geb:GM18_0559, aii:E4K63_04155, xph:XppCFBP6546_13635, eco:b1249, msao:MYCSP_10250, caba:SBC2_45820, eco:b0789, saci:Sinac_7015, eco:b4160, lkm:EFP84_03570, tpar:AV541_04870, eco:b3449, eco:b2239, eco:b2560, eco:b1278, eco:b0418, ece:Z0186, eco:b1409, rlu:RLEG12_25640, eco:b1912, vfi:VF_A0094, eco:b2451, eco:b2440, eco:b2441, sfl:SF2502, dal:Dalk_2094